Riboflavin metabolism in Chlamydomonas reinhardtii
Subsystem of Chlamydomonas_reinhardtii_CC4414_GSMM (pramotec/GSMN_chlamy), a genome-scale metabolic model of Chlamydomonas reinhardtii. It holds 17 reactions and 20 genes.

- 5,6-Dimethylbenzimidazole + H2O + Ammonium + Nicotinate D-ribonucleotide + 3 O2 ⇌ 3 Formate + 5 H+ + Phosphate + Riboflavin in the cytosol. dimethylbenzimidazole-riboflavin conversion, no gene assigned. additional rxns from iCre1355 model
- ATP + Riboflavin → ADP + FMN + H+ in the cytosol. ATP:riboflavin 5'-phosphotransferase (EC 2.7.1.26), encoded by g10375.t1 or g194.t1 or g690.t1. Included by getModelFromHomology
- ATP + FMN + 2 H+ → FAD + Diphosphate in the cytosol. ATP:FMN adenylyltransferase (EC 2.7.7.2), encoded by g6480.t1 or g1622.t1 or g1699.t1. Included by getModelFromHomology
- FMN + H2O → Phosphate + Riboflavin in the cytosol. riboflavin-5-phosphate phosphohydrolase (acid optimum) (EC 3.1.3.102, 3.1.3.2), encoded by g11336.t1. Included by getModelFromHomology
- fad + h + nadph → fadh2 + nadp in the cytosol. FAD reductase (EC 1.5.1.30, 1.5.1.45), encoded by g8449.t1.
- GTP + 3 H2O → 2,5-Diamino-6-hydroxy-4-(5'-phosphoribosylamino)-pyrimidine + Formate + 2 H+ + Diphosphate in the chloroplast. GTP 7,8-8,9-dihydrolase (diphosphate-forming), encoded by g2669.t1 or g3088.t1. Included by getModelFromHomology
- 2,5-Diamino-6-hydroxy-4-(5'-phosphoribosylamino)-pyrimidine + H2O → 5-Amino-6-(5'-phosphoribosylamino)uracil + Ammonium in the chloroplast. 2,5-Diamino-6-hydroxy-4-(5-phosphoribosylamino)-pyrimidine 2-aminohydrolase, encoded by g4129.t1. Included by getModelFromHomology
- 5-Amino-6-(5'-phosphoribosylamino)uracil + H+ + NADPH → 5-Amino-6-(5'-phosphoribitylamino)uracil + NADP+ in the chloroplast. 5-amino-6-(5-phosphoribitylamino)uracil:NADP+ 1'-oxidoreductase (EC 1.1.1.193), encoded by g11182.t1 or g13371.t1. Included by getModelFromHomology
- 5-Amino-6-(5'-phosphoribitylamino)uracil + H2O → 4-(1-D-Ribitylamino)-5-aminouracil + Phosphate in the chloroplast. 5-Amino-6-(1-D-ribitylamino)uracil synthase (EC 3.1.3.-, 3.1.3.104), no gene assigned. additional rxns from iCre1355 model
- 4-(1-D-Ribitylamino)-5-aminouracil + 3,4-dihydroxy-2-butanone 4-phosphate → 6,7-Dimethyl-8-(1-D-ribityl)lumazine + 2 H2O + H+ + Phosphate in the chloroplast. 6,7-Dimethyl-8-(1-D-ribityl)lumazine:6,7-dimethyl-8-(1-D-ribityl) lumazine 2,3-butanediyltransferase (EC 2.5.1.78, 2.5.1.9), encoded by g150.t1. Included by getModelFromHomology
- 2 6,7-Dimethyl-8-(1-D-ribityl)lumazine + H+ → 4-(1-D-Ribitylamino)-5-aminouracil + Riboflavin in the chloroplast. riboflavin synthase (EC 2.5.1.9), encoded by g8987.t1. Included by getModelFromHomology
- 5,6-Dimethylbenzimidazole + Nicotinate D-ribonucleotide → N1-(5-Phospho-alpha-D-ribosyl)-5,6-dimethylbenzimidazole + H+ + Nicotinate in the cytosol. nicotinate-nucleotide---dimethylbenzimidazole phosphoribosyltransferase (EC 2.4.2.21), encoded by g2012.t1. Included by getModelFromHomology
- N1-(5-Phospho-alpha-D-ribosyl)-5,6-dimethylbenzimidazole + H2O → Phosphate + N1-(alpha-D-ribosyl)-5,6-dimethylbenzimidazole in the cytosol. alpha-ribazole synthase (EC 3.1.3.73), no gene assigned. additional rxns from iCre1355 model
- alpha-D-Ribose 5-phosphate → 3,4-dihydroxy-2-butanone 4-phosphate + Formate + H+ in the chloroplast. D-ribulose 5-phosphate formate-lyase, encoded by g2669.t1. Included by getModelFromHomology
- fmn + h2o → pi + ribflv in the cytosol. FMN hydrolase (EC 3.1.3.102, 3.1.3.2), encoded by g14377.t1 or g17774.t1 or g6247.t1 or g9013.t1.
- atp + ribflv → adp + fmn + h in the cytosol. Riboflavin kinase (EC 2.7.1.26), encoded by g10375.t1.
- atp + fmn + h → fad + ppi in the cytosol. FMN adenylyltransferase (EC 2.7.7.2), encoded by g1622.t1.

Genes: g14377.t1, g17774.t1, g6247.t1, g9013.t1, g6480.t1, g1622.t1, g1699.t1, g10375.t1, g194.t1, g690.t1, g11182.t1, g13371.t1, g4129.t1, g150.t1, g8449.t1, g2669.t1, g3088.t1, g2012.t1, g11336.t1, g8987.t1